Path2Models BMID000000142798: Tryptophan metabolism
Organism: Enterobacter cloacae subsp. cloacae ENHKU01
6 reactions and 10 genes.
The model assigns no subsystems; reactions are grouped by the KEGG pathway of their KEGG reaction, so a group may be only a fragment of its pathway. Arrows are two-way because the pipeline did not curate directions.

1. (S)-3-Hydroxybutanoyl-CoA hydro-lyase, EC 4.2.1.-, 4.2.1.116, 4.2.1.17, 4.2.1.55
   H2O + crotonoyl-CoA(4-) ⇌ (S)-3-hydroxybutanoyl-CoA(4-)  (intracellular)
   Genes: ECENHK_10330 or ECENHK_15745 or ECENHK_21130

2. (S)-3-Hydroxybutanoyl-CoA:NAD+ oxidoreductase, EC 1.1.1.157, 1.1.1.211, 1.1.1.35
   H(+) + NADH(2-) + acetoacetyl-CoA(4-) ⇌ (S)-3-hydroxybutanoyl-CoA(4-) + NAD(+)  (intracellular)
   Genes: ECENHK_15745 or ECENHK_21130 or ECENHK_10340

3. 2-oxoadipate dehydrogenase complex, EC 1.2.1.52, 1.2.4.2, 1.8.1.4, 2.3.1.61
   CoA + 2-oxoadipate(2-) + NAD(+) ⇌ NADH(2-) + CO(2) + glutaryl-CoA(5-)  (intracellular)
   Genes: ECENHK_06615

4. 3-(indol-3-yl)pyruvate carboxy-lyase [(2-indol-3-yl)acetaldehyde-forming], EC 4.1.1.43, 4.1.1.74
   H(+) + 3-(indol-3-yl)pyruvate ⇌ CO(2) + indole-3-acetaldehyde  (intracellular)
   Genes: ECENHK_15930

5. Acetyl-CoA:acetyl-CoA C-acetyltransferase, EC 2.3.1.16, 2.3.1.9
   CoA + acetoacetyl-CoA(4-) ⇌ 2 acetyl-CoA(4-)  (intracellular)
   Genes: ECENHK_09225 or ECENHK_18080

6. R02670, EC 1.11.1.21, 1.11.1.6
   2 H(+) + 2 hydrogen peroxide + 2 superoxide + Cinnavalininate ⇌ 2 3-hydroxyanthranilate + 4 dioxygen  (intracellular)
   Genes: ECENHK_09090 or ECENHK_21585